Pentose and glucuronate interconversions in Escherichia coli PCN033
Subsystem of AGORA2 Escherichia coli PCN033, a genome-scale metabolic model of Escherichia coli PCN033, version 2.01. It holds 16 reactions and 16 genes.

- D-ribulose 5-phosphate(2-) <-> D-Arabinose 5-phosphate in the cytosol. arabinose-5-phosphate isomerase (EC 5.3.1.13), encoded by PPECC33_RS16245 or PPECC33_RS17535.
- D-Altronate -> 2-Dehydro-3-deoxy-D-gluconate + H2O in the cytosol. altronate hydrolase (EC 4.2.1.7), encoded by PPECC33_RS17010.
- 2-Dehydro-3-deoxy-D-gluconate + ATP -> 2-Dehydro-3-deoxy-D-gluconate 6-phosphate + ADP + H+ in the cytosol. 2-dehydro-3-deoxygluconokinase (EC 2.7.1.178, 2.7.1.45), encoded by PPECC33_RS19235.
- L-arabinose <-> L-Ribulose in the cytosol. L-arabinose isomerase (EC 5.3.1.4), encoded by PPECC33_RS00350.
- D-glucuronate <-> D-Fructuronate in the cytosol. glucuronate isomerase (D-glucuronate) (EC 5.3.1.12), encoded by PPECC33_RS17015.
- D-Mannonate + NAD+ <-> D-Fructuronate + H+ + NADH in the cytosol. Mannonate oxidoreductase (EC 1.1.1.57), encoded by PPECC33_RS24005 or PPECC33_RS08415.
- D-Galacturonate <-> D-Tagaturonate in the cytosol. glucuronate isomerase (D-galacturonate) (EC 5.3.1.12), encoded by PPECC33_RS17015.
- D-Altronate + NAD+ <-> H+ + NADH + D-Tagaturonate in the cytosol. tagaturonate reductase (EC 1.1.1.58), encoded by PPECC33_RS08305.
- 3-keto-L-gulonate-6-phosphate + H+ -> CO2 + L-Xylulose 5-phosphate in the cytosol. 3-keto-L-gulonate 6-phosphate decarboxylase (EC 4.1.1.85), encoded by PPECC33_RS23195.
- L-Ribulose 5-phosphate <-> L-Xylulose 5-phosphate in the cytosol. L-ribulose-5-phosphate 3-epimerase (EC 5.1.3.22, 5.-.-.-), encoded by 1001989.3.3278_38.peg.
- D-Mannonate -> 2-Dehydro-3-deoxy-D-gluconate + H2O in the cytosol. D-mannonate hydrolyase (EC 4.2.1.8), encoded by PPECC33_RS24000.
- L-Ribulose 5-phosphate <-> D-xylulose 5-phosphate(2-) in the cytosol. L-ribulose-phosphate 4-epimerase (EC 5.1.3.4), encoded by PPECC33_RS00345.
- ATP + L-xylulose <-> ADP + H+ + L-Xylulose 1-phosphate in the cytosol. Rhamnulokinase (EC 2.7.1.5), encoded by PPECC33_RS21345.
- aldehydo-D-xylose <-> D-xylulose in the cytosol. xylose isomerase (EC 5.3.1.5), encoded by PPECC33_RS19460.
- 3-dehydro-L-gulonate + NADP+ <-> (4R,5S)-4,5,6-trihydroxy-2,3-dioxohexanoate + H+ + NADPH in the cytosol. 3-Dehydro-L-gulonate:NAD+ 2-oxidoreductase (EC 1.1.1.130), encoded by PPECC33_RS19515.
- (4R,5S)-4,5,6-trihydroxy-2,3-dioxohexanoate + H+ + NADH -> 3-dehydro-L-gulonate + NAD+ in the cytosol. 2,3 dioxo-L-gulonate reductase (EC 1.1.1.-), encoded by PPECC33_RS19515.

Genes: PPECC33_RS19515, PPECC33_RS16245, PPECC33_RS17535, PPECC33_RS17010, PPECC33_RS00350, PPECC33_RS19235, PPECC33_RS17015, PPECC33_RS23195, PPECC33_RS24005, PPECC33_RS08415, PPECC33_RS24000, 1001989.3.3278_38.peg, PPECC33_RS00345, PPECC33_RS21345, PPECC33_RS08305, PPECC33_RS19460